2-Oxocarboxylic acid metabolism - Thermosipho sp. 1070
KEGG pathway ther01210
Organism: Thermosipho sp. 1070 (Prokaryotes > Bacteria > Thermotogota > Thermosipho)
The steps and any description are KEGG's general ones. This genome's genes are matched to them by orthology.
Class: Pathway map

2-Oxocarboxylic acids, also called 2-oxo acids and alpha-keto acids, are the most elementary set of metabolites that includes pyruvate (2-oxopropanoate), 2-oxobutanoate, oxaloacetate (2-oxosuccinate) and 2-oxoglutarate. This diagram illustrates the architecture of chain extension and modification reaction modules for 2-oxocarboxylic acids. The chain extension module RM001 is a tricarboxylic pathway where acetyl-CoA derived carbon is used to extend the chain length by one. The chain modification modules RM002 (including RM032) and RM033, together with a reductive amination step (RC00006 or RC00036), generate basic and branched-chain amino acids, respectively. The modification module RM030 is used in the biosynthesis of glucosinolates, a class of plant secondary metabolites, for conversion to oxime followed by addition of thio-glucose moiety. Furthermore, the chain extension from 2-oxoadipate to 2-oxosuberate is followed by coenzyme B biosynthesis in methonogenic archaea.

Reactions:
- 3-Methyl-2-oxobutanoic acid <=> L-Valine. L-Valine + 2-Oxoglutarate <=> 3-Methyl-2-oxobutanoic acid + L-Glutamate (R01214, EC 2.6.1.42). Catalysed by branched-chain amino acid aminotransferase: Y592_04000.
- (S)-3-Methyl-2-oxopentanoic acid <=> L-Isoleucine. L-Isoleucine + 2-Oxoglutarate <=> (S)-3-Methyl-2-oxopentanoic acid + L-Glutamate (R02199, EC 2.6.1.42). Catalysed by branched-chain amino acid aminotransferase: Y592_04000.
- N-Acetyl-L-glutamate 5-semialdehyde => N-Acetylornithine. N-Acetylornithine + 2-Oxoglutarate <=> N-Acetyl-L-glutamate 5-semialdehyde + L-Glutamate (R02283, EC 2.6.1.11). Catalysed by acetylornithine/N-succinyldiaminopimelate aminotransferase: Y592_00960.
- L-Aspartate => 4-Phospho-L-aspartate. ATP + L-Aspartate <=> ADP + 4-Phospho-L-aspartate (R00480, EC 2.7.2.4). Catalysed by aspartate kinase: Y592_00955.
- 4-Phospho-L-aspartate => L-Aspartate 4-semialdehyde. L-Aspartate 4-semialdehyde + Orthophosphate + NADP+ <=> 4-Phospho-L-aspartate + NADPH + H+ (R02291, EC 1.2.1.11). Catalysed by aspartate-semialdehyde dehydrogenase: Y592_00930.
- Links 2-Oxoglutarate + L-Phenylalanine and L-Glutamate + Phenylpyruvate. L-Phenylalanine + 2-Oxoglutarate <=> Phenylpyruvate + L-Glutamate (R00694, EC 2.6.1.1). Catalysed by aspartate aminotransferase: Y592_03290, Y592_07115.
- Links 2-Oxoglutarate + L-Tyrosine and L-Glutamate + 3-(4-Hydroxyphenyl)pyruvate. L-Tyrosine + 2-Oxoglutarate <=> 3-(4-Hydroxyphenyl)pyruvate + L-Glutamate (R00734, EC 2.6.1.1). Catalysed by aspartate aminotransferase: Y592_03290, Y592_07115.
- 2-Oxoglutarate => Succinyl-CoA. 2 Reduced ferredoxin + Succinyl-CoA + CO2 + 2 H+ <=> 2 Oxidized ferredoxin + 2-Oxoglutarate + CoA (R01197, EC 1.2.7.11, 1.2.7.3). Catalysed by 2-oxoglutarate/2-oxoacid ferredoxin oxidoreductase subunit alpha: Y592_01025, Y592_01695; 2-oxoglutarate/2-oxoacid ferredoxin oxidoreductase subunit beta: Y592_00280, Y592_01690; 2-oxoglutarate ferredoxin oxidoreductase subunit delta: Y592_01030, Y592_01700; 2-oxoglutarate ferredoxin oxidoreductase subunit gamma: Y592_00285, Y592_01685.
- 2-Oxoglutarate => Succinyl-CoA. 2-Oxoglutarate + CoA + NAD+ <=> Succinyl-CoA + CO2 + NADH + H+ (R08549, EC 1.2.1.105). Catalysed by dihydrolipoyl dehydrogenase: Y592_04380.
- 2-Oxoadipate => Glutaryl-CoA. 2-Oxoadipate + CoA + NAD+ <=> Glutaryl-CoA + CO2 + NADH + H+ (R01933, EC 1.2.1.-). Catalysed by dihydrolipoyl dehydrogenase: Y592_04380.
- 2-Oxoadipate <=> L-2-Aminoadipate. L-2-Aminoadipate + 2-Oxoglutarate <=> 2-Oxoadipate + L-Glutamate (R01939, EC 2.6.1.39). Catalysed by 2-aminoadipate transaminase: Y592_01725.
- Pyruvate => Acetyl-CoA. Pyruvate + CoA + NAD+ <=> Acetyl-CoA + CO2 + NADH + H+ (R00209, EC 1.2.1.104). Catalysed by dihydrolipoyl dehydrogenase: Y592_04380.
- Pyruvate => Acetyl-CoA. 2 Reduced ferredoxin + Acetyl-CoA + CO2 + 2 H+ <=> 2 Oxidized ferredoxin + Pyruvate + CoA (R01196, EC 1.2.7.1, 1.2.7.11). Catalysed by pyruvate ferredoxin oxidoreductase alpha subunit: porA (Y592_02820); pyruvate ferredoxin oxidoreductase beta subunit: Y592_02825; pyruvate ferredoxin oxidoreductase delta subunit: Y592_02815; pyruvate ferredoxin oxidoreductase gamma subunit: Y592_02810; 2-oxoglutarate/2-oxoacid ferredoxin oxidoreductase subunit alpha: Y592_01025, Y592_01695; 2-oxoglutarate/2-oxoacid ferredoxin oxidoreductase subunit beta: Y592_00280, Y592_01690.
- 3-Methyl-2-oxobutanoic acid => 2-Methylpropanoyl-CoA. 3-Methyl-2-oxobutanoic acid + CoA + NAD+ <=> 2-Methylpropanoyl-CoA + CO2 + NADH + H+ (R01210, EC 1.2.1.25). Catalysed by dihydrolipoyl dehydrogenase: Y592_04380.
- 2-Oxobutanoate => Propanoyl-CoA. 2 Oxidized ferredoxin + 2-Oxobutanoate + CoA <=> 2 Reduced ferredoxin + Propanoyl-CoA + CO2 + 2 H+ (R01199, EC 1.2.7.1). Catalysed by pyruvate ferredoxin oxidoreductase alpha subunit: porA; pyruvate ferredoxin oxidoreductase beta subunit: Y592_02825; pyruvate ferredoxin oxidoreductase delta subunit: Y592_02815; pyruvate ferredoxin oxidoreductase gamma subunit: Y592_02810.
- 2-Oxobutanoate <=> (S)-2-Aminobutanoate. (S)-2-Aminobutanoate + 2-Oxoglutarate <=> 2-Oxobutanoate + L-Glutamate (R10991, EC 2.6.1.42). Catalysed by branched-chain amino acid aminotransferase: Y592_04000.
- (S)-3-Methyl-2-oxopentanoic acid => (S)-2-Methylbutanoyl-CoA. (S)-3-Methyl-2-oxopentanoic acid + CoA + NAD+ <=> (S)-2-Methylbutanoyl-CoA + CO2 + NADH + H+ (R03171, EC 1.2.1.25). Catalysed by dihydrolipoyl dehydrogenase: Y592_04380.
- Oxaloacetate <=> L-Aspartate. L-Aspartate + 2-Oxoglutarate <=> Oxaloacetate + L-Glutamate (R00355, EC 2.6.1.1). Catalysed by aspartate aminotransferase: Y592_03290, Y592_07115.
- 4-Methyl-2-oxopentanoate <=> L-Leucine. L-Leucine + 2-Oxoglutarate <=> 4-Methyl-2-oxopentanoate + L-Glutamate (R01090, EC 2.6.1.42). Catalysed by branched-chain amino acid aminotransferase: Y592_04000.
- 4-Methyl-2-oxopentanoate => 3-Methylbutanoyl-CoA. 4-Methyl-2-oxopentanoate + CoA + NAD+ <=> 3-Methylbutanoyl-CoA + CO2 + NADH + H+ (R01651, EC 1.2.1.25). Catalysed by dihydrolipoyl dehydrogenase: Y592_04380.
- L-Alanine <=> Pyruvate. L-Alanine + Glyoxylate <=> Pyruvate + Glycine (R00369, EC 2.6.1.-). Catalysed by 2-aminoadipate transaminase: Y592_01725.
- Links 2-Oxo-5-methylthiopentanoic acid and Homomethionine. 2-Oxo-5-methylthiopentanoic acid + L-Amino acid <=> Homomethionine + 2-Oxo acid (R08622, EC 2.6.1.-). Catalysed by branched-chain amino acid aminotransferase: Y592_04000.
- Links 2-Oxo-6-methylthiohexanoic acid and Dihomomethionine. 2-Oxo-6-methylthiohexanoic acid + L-Amino acid <=> Dihomomethionine + 2-Oxo acid (R08626, EC 2.6.1.-). Catalysed by branched-chain amino acid aminotransferase: Y592_04000.

Modules complete in this genome:
- Pyruvate oxidation, pyruvate => acetyl-CoA (M00307)
